iLB1025 (pwendering/respiration_modelling): Biosynthesis of steroids: Terpenoid backbone synthesis
Organism: an organism or community that the file does not name
7 reactions and 5 genes.
The model file names no subsystems; reactions are grouped by the subsystem or pathway that their identifiers have in BiGG, VMH, KEGG or MetaCyc, so a group may be only a fragment of its pathway.

- Dimethylallyl diphosphate + Isopentenyl diphosphate -> Geranyl diphosphate + Diphosphate in the chloroplast. geranyl pyrophosphate synthase, chloroplast, encoded by 303654.
- Geranyl diphosphate + Isopentenyl diphosphate -> trans,trans-Farnesyl diphosphate + Diphosphate in the chloroplast. Farnesyl pyrophosphate synthase, encoded by 303654.
- trans,trans-Farnesyl diphosphate + Isopentenyl diphosphate -> Geranylgeranyl diphosphate + Diphosphate in the chloroplast. geranylgeranyl diphosphate synthase, encoded by 303654.
- Geranyl diphosphate + 7 Isopentenyl diphosphate -> All-trans-Nonaprenyl diphosphate + 7 Diphosphate in the chloroplast. all-trans-nonaprenyl-diphosphate synthase [geranyl-diphosphate specific], encoded by 306781.
- 2-C-Methyl-D-erythritol 4-phosphate + CTP + H+ <-> 4-(Cytidine 5'-diphospho)-2-C-methyl-D-erythritol + Diphosphate in the chloroplast. 2-C-methyl-D-erythritol 4-phosphate cytidylyltransferase (EC 2.7.7.60), encoded by 304502.
- Geranyl diphosphate + 7 Isopentenyl diphosphate -> All-trans-Nonaprenyl diphosphate + 7 Diphosphate in the mitochondrion. all-trans-nonaprenyl-diphosphate synthase [geranyl-diphosphate specific], encoded by 305271.
- 2-C-Methyl-D-erythritol 2,4-cyclodiphosphate + 2 Ferredoxin (reduced) [2Fe-2S] + H+ -> 2 Ferredoxin (oxidized) [2Fe-2S] + 1-Hydroxy-2-methyl-2-butenyl 4-diphosphate + H2O in the chloroplast. 4-hydroxy-3-methylbut-2-en-1-yl-diphosphate:oxidized ferredoxin oxidoreductase, encoded by 309877.

Genes: 303654, 304502, 305271, 309877, 306781